# De Novo Triacylglycerol Biosynthesis TG(18:3(9Z,12Z,15Z)/22:5(4Z,7Z,10Z,13Z,16Z)/18:4(6Z,9Z,12Z,15Z)) (SMP0138761)

Organism: Mus musculus
Category: Metabolite Pathway / Metabolic

## Description
A triglyceride (TG, triacylglycerol, TAG, or triacylglyceride) is an ester derived from glycerol and three fatty acids. Triglycerides are the main constituents of body fat in humans and other animals, as well as vegetable fat. They are also present in the blood to enable the bidirectional transference of adipose fat and blood glucose from the liver, and are a major component of human skin oils. (Wikipedia) De novo biosynthesis of triglycerides is also known as the phosphatidic acid pathway, and it is mainly associated with the liver and adipose tissue. All membrane-localized enzymes are coloured dark green in the image. First, dihydroxyacetone phosphate (or glycerone phosphate) from glycolysis is used by the cytosolic enzyme glycerol-3-phosphate dehydrogenase [NAD(+)] to synthesize sn-glycerol 3-phosphate. Second, the mitochondrial outer membrane enzyme glycerol-3-phosphate acyltransferase esterifies an acyl-group to the sn-1 position of sn-glycerol 3-phosphate to form 1-acyl-sn-glycerol 3-phosphate (lysophosphatidic acid or LPA). The next three steps are localized to the endoplasmic reticulum membrane. The enzyme 1-acyl-sn-glycerol-3-phosphate acyltransferase converts LPA into phosphatidic acid (1,2-diacyl-sn-glycerol 3-phosphate) by esterifying an acyl-group to the sn-2 position of the glycerol backbone. Next, magnesium-dependent phosphatidate phosphatase catalyzes the conversion of phosphatidic acid into diacylglycerol. Last, the enzyme diacylglycerol O-acyltransferase synthesizes triacylglycerol from diacylglycerol and a fatty acyl-CoA.

## Reactions among these elements
1. Dihydroxyacetone phosphate + NADH => Glycerol 3-phosphate + NAD; catalyst: Glycerol-3-phosphate dehydrogenase [NAD(+)], cytoplasmic (Gpd1)
2. α-Linolenoyl-CoA + Glycerol 3-phosphate => Coenzyme A + LysoPA(18:3(9Z,12Z,15Z)/0:0); catalyst: Glycerol-3-phosphate acyltransferase (Gpam)
3. LysoPA(18:3(9Z,12Z,15Z)/0:0) + Osbondoyl-CoA => Coenzyme A + PA(18:3(9Z,12Z,15Z)/22:5(4Z,7Z,10Z,13Z,16Z)); catalyst: 1-Acyl-sn-glycerol-3-phosphate acyltransferase (Agpat2)
4. PA(18:3(9Z,12Z,15Z)/22:5(4Z,7Z,10Z,13Z,16Z)) + Water => DG(18:3(9Z,12Z,15Z)/22:5(4Z,7Z,10Z,13Z,16Z)/0:0) + Phosphate; catalyst: Phosphatidate phosphatase (Lpin1)
5. DG(18:3(9Z,12Z,15Z)/22:5(4Z,7Z,10Z,13Z,16Z)/0:0) + Stearidonoyl-CoA => TG(18:3(9Z,12Z,15Z)/22:5(4Z,7Z,10Z,13Z,16Z)/18:4(6Z,9Z,12Z,15Z)) + Coenzyme A; catalyst: Diacylglycerol O-acyltransferase

## Proteins
Glycerol-3-phosphate dehydrogenase [NAD(+)], cytoplasmic (Gpd1, P13707); Glycerol-3-phosphate dehydrogenase [NAD(+)], cytoplasmic (Gpd1, Q5DTS5); Glycerol-3-phosphate acyltransferase; 1-acyl-sn-glycerol-3-phosphate acyltransferase

## Genes in the diagram
Gpam, Agpat1, Lpin1, Dgat1

## Metabolites
Coenzyme A; DG(18:3(9Z,12Z,15Z)/22:5(4Z,7Z,10Z,13Z,16Z)/0:0); Dihydroxyacetone phosphate; Glycerol 3-phosphate; Hydrogen Ion; LysoPA(18:3(9Z,12Z,15Z)/0:0); NAD; NADH; Osbondoyl-CoA; PA(18:3(9Z,12Z,15Z)/22:5(4Z,7Z,10Z,13Z,16Z)); Phosphate; Stearidonoyl-CoA; TG(18:3(9Z,12Z,15Z)/22:5(4Z,7Z,10Z,13Z,16Z)/18:4(6Z,9Z,12Z,15Z)); Water; α-Linolenoyl-CoA

## References
PMID 3027100, PMID 3755721, PMID 3015943, PMID 1721057, PMID 16682971, PMID 16141072, PMID 9299423, PMID 14656967, PMID 15367102, PMID 11792863, PMID 11138012, PMID 9789033